Pathway: Valine, leucine and isoleucine degradation - Streptococcus pneumoniae ATCC 700669 (serotype 23F ST81 lineage)
KEGG pathway sne00280
Organism: Streptococcus pneumoniae ATCC 700669 (serotype 23F ST81 lineage) (Prokaryotes > Bacteria > Bacilli > Streptococcus)
Derived from the reference map by orthology, which does not show that the pathway is active here.
Class: Metabolism > Amino acid metabolism

Reactions:
L-Leucine <=> 4-Methyl-2-oxopentanoate. L-Leucine + 2-Oxoglutarate <=> 4-Methyl-2-oxopentanoate + L-Glutamate (R01090, EC 2.6.1.42). Catalysed by branched-chain amino acid aminotransferase: SPN23F07770.
Enzyme N6-(dihydrolipoyl)lysine => Enzyme N6-(lipoyl)lysine. Enzyme N6-(dihydrolipoyl)lysine + NAD+ <=> Enzyme N6-(lipoyl)lysine + NADH + H+ (R07618, EC 1.8.1.4). Catalysed by dihydrolipoyl dehydrogenase: acoL (SPN23F10650).
Acetyl-CoA + Acetoacetyl-CoA => (S)-3-Hydroxy-3-methylglutaryl-CoA. (S)-3-Hydroxy-3-methylglutaryl-CoA + CoA <=> Acetyl-CoA + H2O + Acetoacetyl-CoA (R01978, EC 2.3.3.10). Catalysed by hydroxymethylglutaryl-CoA synthase: mvaS (SPN23F17280).
L-Valine <=> 3-Methyl-2-oxobutanoic acid. L-Valine + 2-Oxoglutarate <=> 3-Methyl-2-oxobutanoic acid + L-Glutamate (R01214, EC 2.6.1.42). Catalysed by branched-chain amino acid aminotransferase: SPN23F07770.
L-Isoleucine <=> (S)-3-Methyl-2-oxopentanoic acid. L-Isoleucine + 2-Oxoglutarate <=> (S)-3-Methyl-2-oxopentanoic acid + L-Glutamate (R02199, EC 2.6.1.42). Catalysed by branched-chain amino acid aminotransferase: SPN23F07770.
